Carotenoid biosynthesis in Mycobacterium canettii CIPT 140070017
Subsystem of Path2Models BMID000000142339, a genome-scale metabolic model of Mycobacterium canettii CIPT 140070017. It holds 3 reactions and 1 gene.
The model assigns no subsystems; reactions are grouped by the KEGG pathway of their KEGG reaction, so a group may be only a fragment of its pathway. Arrows are two-way because the pipeline did not curate directions.

- 2 Geranylgeranyl diphosphate <-> diphosphate(3-) + (1R,2R,3R)-prephytoene diphosphate in the intracellular. Geranylgeranyl-diphosphate:geranylgeranyl-diphosphate geranylgeranyltransferase (EC 2.5.1.32, 2.5.1.99), encoded by BN45_70040.
- diphosphate(3-) + 15-cis-phytoene <-> (1R,2R,3R)-prephytoene diphosphate in the intracellular. prephytoene diphosphate:geranylgeranyl-diphosphate geranylgeranyltransferase (EC 2.5.1.32), encoded by BN45_70040.
- diphosphate(3-) + all-trans-phytoene <-> (1R,2R,3R)-prephytoene diphosphate in the intracellular. prephytoene diphosphate:geranylgeranyl-diphosphate geranylgeranyltransferase (EC 2.5.1.32, 2.5.1.99), encoded by BN45_70040.